A KEGG organism pathway
Organism: Streptomyces sp. VB1 (Prokaryotes > Bacteria > Actinomycetota > Streptomyces)
Projected from a reference pathway through KEGG orthologs, so not all of it need apply to this organism.
Only part of this genome's gene assignments is listed here.

Reaction sequence 1 (genes listed for only part of it)
(1) Phosphoenolpyruvate => Oxaloacetate. Orthophosphate + Oxaloacetate <=> H2O + Phosphoenolpyruvate + CO2 (R00345, EC 4.1.1.31). Catalysed by phosphoenolpyruvate carboxylase: ppc (OH133_23025).
(2) Oxaloacetate => (S)-Malate. Reaction R00343.
(3) (S)-Malate <=> Pyruvate + CO2. Reaction R00216.
(4) Pyruvate => Phosphoenolpyruvate. ATP + Pyruvate + Orthophosphate <=> AMP + Phosphoenolpyruvate + Diphosphate (R00206, EC 2.7.9.1). Catalysed by pyruvate, orthophosphate dikinase: ppdK (OH133_26635).

Further reactions
* D-Glyceraldehyde 3-phosphate <=> Glycerone phosphate (R01015, EC 5.3.1.1). Catalysed by triosephosphate isomerase (TIM): tpiA (OH133_29875).
* D-Fructose 1,6-bisphosphate => D-Fructose 6-phosphate. D-Fructose 1,6-bisphosphate + H2O <=> D-Fructose 6-phosphate + Orthophosphate (R00762, EC 3.1.3.11). Catalysed by fructose-1,6-bisphosphatase II: glpX (OH133_13185).
* D-Erythrose 4-phosphate + D-Fructose 6-phosphate => Sedoheptulose 7-phosphate + D-Glyceraldehyde 3-phosphate. Sedoheptulose 7-phosphate + D-Glyceraldehyde 3-phosphate <=> D-Erythrose 4-phosphate + D-Fructose 6-phosphate (R08575, EC 2.2.1.2). Catalysed by transaldolase: tal (OH133_29925).
* D-Xylulose 5-phosphate => D-Ribulose 5-phosphate. D-Ribulose 5-phosphate <=> D-Xylulose 5-phosphate (R01529, EC 5.1.3.1). Catalysed by ribulose-phosphate 3-epimerase: rpe (OH133_32925).

The pathway described above: Carbon fixation in photosynthetic organisms - Streptomyces sp. VB1
KEGG pathway stvb00710
Class: Metabolism > Energy metabolism
